Taurine and hypotaurine metabolism in Nitratidesulfovibrio vulgaris DP4
Subsystem of Desulfovibrio_1 (cgj-tang/MAMBO_MCMC_run), a genome-scale metabolic model of Nitratidesulfovibrio vulgaris DP4. It holds 3 reactions and 3 genes.
The model file names no subsystems; reactions are grouped by the subsystem or pathway that their identifiers have in BiGG, VMH, KEGG or MetaCyc, so a group may be only a fragment of its pathway.

reaction | equation | compartment | EC | gene rule | PMID
rxn00225_c0: ATP:acetate phosphotransferase | ATP + Acetate <-> ADP + Acetylphosphate | cytosol_0 | 2.7.2.1, 2.7.2.15 | fig|391774.8.peg.507 | -
rxn00173_c0: acetyl CoA phosphate acetyltransferase | Phosphate + Acetyl-CoA <-> CoA + Acetylphosphate | cytosol_0 | 2.3.1.8 | fig|391774.8.peg.508 | -
rxn14301_c0: L-arginine:taurine amidinotransferase | L-Arginine + Taurine <-> Ornithine + Taurocyamine | cytosol_0 | 2.1.4.1 | fig|391774.8.peg.1633 | -